Gut microbiome atlas model msp_0436: Fructose and mannose metabolism
Organism: Blautia obeum (metagenomic species pangenome msp_0436)
14 reactions.
The model file names no subsystems; reactions are grouped by the subsystem or pathway that their identifiers have in BiGG, VMH, KEGG or MetaCyc, so a group may be only a fragment of its pathway.

1. alpha-D-Glucose:NADP+ 1-oxidoreductase (rxn01310), EC 1.1.1.21
   NADPH + D-Glucose + H+ → NADP + Sorbitol  (cytosol)

2. D-Glucitol:NAD+ 2-oxidoreductase (rxn00634), EC 1.1.1.14, 1.1.1.15
   NAD + Sorbitol ⇌ NADH + H+ + D-Fructose  (cytosol)

3. Protein-N(pai)-phosphohistidine:sugar N(pai)-phosphotransferase (rxn06348), EC 2.7.1.69
   H+ + D-Fructose + Protein N-pros-phosphohistidine → D-fructose-1-phosphate + Protein histidine  (cytosol)

4. ATP:D-fructose-1-phosphate 6-phosphotransferase (rxn01492), EC 2.7.1.56
   ATP + D-fructose-1-phosphate → ADP + D-fructose-1,6-bisphosphate  (cytosol)

5. D-Fructose 1-phosphate D-glyceraldehyde-3-phosphate-lyase (rxn01870), EC 4.1.2.13
   D-fructose-1-phosphate → Glycerone-phosphate + D-Glyceraldehyde  (cytosol)

6. L-Fuculose-1-phosphate lactaldehyde-lyase (rxn01620), EC 4.1.2.17
   L-Fuculose1-phosphate ⇌ Glycerone-phosphate + L-Lactaldehyde  (cytosol)

7. L-Rhamnulose-1-phosphate lactaldehyde-lyase (rxn01621), EC 4.1.2.19
   L-Rhamnulose 1-phosphate ⇌ Glycerone-phosphate + L-Lactaldehyde  (cytosol)

8. D-Mannose 6-phosphate 1,6-phosphomutase (rxn01329), EC 5.4.2.8
   D-mannose-6-phosphate ⇌ D-Mannose1-phosphate  (cytosol)

9. GTP:alpha-D-mannose-1-phosphate guanylyltransferase (rxn00641), EC 2.7.7.13
   GTP + D-Mannose1-phosphate ⇌ PPi + GDP-mannose  (cytosol)

10. GDPmannose 4,6-hydro-lyase (rxn00642), EC 4.2.1.47
   GDP-mannose → H2O + GDP-4-dehydro-D-rhamnose  (cytosol)

11. ATP:L-rhamnulose 1-phosphotransferase (rxn02161), EC 2.7.1.5
   ATP + L-Rhamnulose ⇌ ADP + L-Rhamnulose 1-phosphate  (cytosol)

12. L-Fucose ketol-isomerase (rxn02263), EC 5.3.1.25
   L-Fucose ⇌ L-Fuculose  (cytosol)

13. L-Rhamnonate hydro-lyase (rxn02676), EC 4.2.1.90
   L-Rhamnonate → H2O + 2-Dehydro-3-deoxy-L-rhamnonate  (cytosol)

14. L-Rhamnofuranose:NAD+ 1-oxidoreductase (rxn02770), EC 1.1.1.173
   NAD + L-Rhamnofuranose ⇌ NADH + H+ + L-Rhamno-1,4-lactone  (cytosol)